One subsystem of model_pulcherrima_curado_C4a_todas (saranicolesousa/S4WC), a genome-scale metabolic model of an organism or community that the file does not name: 19 reactions and 16 genes.
The model file names no subsystems; reactions are grouped by the subsystem or pathway that their identifiers have in BiGG, VMH, KEGG or MetaCyc, so a group may be only a fragment of its pathway.

1. L-glutamate gamma-semialdehyde:NAD+ oxidoreductase (1.2.1.88)
   L-glutamic 5-semialdehyde zwitterion + water + NAD(1-) → L-glutamate + 2 H+ + NADH(2-)  (mitochondrion)
   Genes: QBM85466.1
   KEGG R00245

2. acetyl-CoA:L-glutamate N-acetyltransferase (2.3.1.1)
   acetyl-CoA(4-) + L-glutamate → N-acetyl-L-glutamate(2-) + coenzyme A(4-) + H+  (mitochondrion)
   Genes: QBM87649.1 or QBM86190.1
   KEGG R00259

3. ATP:N-acetyl-L-glutamate 5-phosphotransferase (2.7.2.8)
   N-acetyl-L-glutamate(2-) + ATP(4-) → N-acetyl-L-glutamyl 5-phosphate + ADP(3-)  (mitochondrion)
   Genes: QBM89819.1
   KEGG R02649

4. N-acetyl-L-glutamate-5-semialdehyde:NADP+ 5-oxidoreductase (phosphrylating) (1.2.1.38)
   N-acetyl-L-glutamyl 5-phosphate + 2 H+ + NADPH(4-) → N-acetyl-L-glutamate 5-semialdehyde + NADP(3-) + hydrogenphosphate  (mitochondrion)
   Genes: QBM89819.1
   KEGG R03443

5. N2-Acetyl-L-ornithine:2-oxoglutarate aminotransferase (2.6.1.11)
   N-acetyl-L-glutamate 5-semialdehyde + L-glutamate → N(2)-acetyl-L-ornithine zwitterion + 2-oxoglutarate + H+  (mitochondrion)
   Genes: QBM89466.1
   KEGG R02283

6. N2-Acetyl-L-ornithine:L-glutamate N-acetyltransferase (2.3.1.35)
   N(2)-acetyl-L-ornithine zwitterion + L-glutamate → N-acetyl-L-glutamate(2-) + L-ornithinium(1+)  (mitochondrion)
   Genes: QBM86190.1
   KEGG R02282

7. spermidine:oxygen oxidoreductase (spermidine-forming) (1.5.3.16|1.5.3.17)
   water + dioxygen + spermine(4+) → 3-aminopropanal + hydrogen peroxide + spermidine(3+) + H+  (cytosol)
   Genes: QBM88405.1
   KEGG R09076

8. spermidine:oxygen oxidoreductase (3-aminopropanal-forming) (1.5.3.17)
   water + dioxygen + spermidine(3+) → 3-aminopropanal + hydrogen peroxide + putrescine + H+  (cytosol)
   Genes: QBM88405.1
   KEGG R09077

9. L-Arginine amidinohydrolase (3.5.3.1)
   L-argininium + water → L-ornithinium(1+) + Urea  (cytosol)
   Genes: QBM88672.1
   KEGG R00551

10. Carbamoyl-phosphate:L-ornithine carbamoyltransferase (2.1.3.3)
   carbamoyl phosphate(2-) + L-ornithinium(1+) → L-citrulline zwitterion + H+ + hydrogenphosphate  (cytosol)
   Genes: QBM87557.1
   KEGG R01398

11. L-Ornithine:2-oxo-acid aminotransferase (2.6.1.13)
   2-oxoglutarate + L-ornithinium(1+) → L-glutamic 5-semialdehyde zwitterion + L-glutamate  (cytosol)
   Genes: QBM90132.1
   KEGG R00667

12. spontaneous reaction
   L-glutamic 5-semialdehyde zwitterion ⇌ (S)-1-pyrroline-5-carboxylate + water + H+  (cytosol)
   KEGG R03314

13. L-Proline:NADP+ 5-oxidoreductase (1.5.1.2)
   (S)-1-pyrroline-5-carboxylate + 2 H+ + NADPH(4-) → NADP(3-) + L-proline zwitterion  (cytosol)
   Genes: QBM90140.1
   KEGG R01251

14. L-Proline:NAD+ 5-oxidoreductase (1.5.1.2)
   (S)-1-pyrroline-5-carboxylate + 2 H+ + NADH(2-) → NAD(1-) + L-proline zwitterion  (cytosol)
   Genes: QBM90140.1
   KEGG R01248

15. ATP:L-glutamate 5-phosphotransferase (2.7.2.11)
   ATP(4-) + L-glutamate → ADP(3-) + L-gamma-glutamyl phosphate(2-)  (cytosol)
   Genes: QBM88634.1
   KEGG R00239

16. L-glutamate-5-semialdehyde:NADP+ 5-oxidoreductase (phosphorylating) (1.2.1.41)
   L-gamma-glutamyl phosphate(2-) + H+ + NADPH(4-) → L-glutamic 5-semialdehyde zwitterion + NADP(3-) + hydrogenphosphate  (cytosol)
   Genes: QBM87517.1
   KEGG R03313

17. L-ornithine carboxy-lyase (putrescine-forming) (4.1.1.17)
   H+ + L-ornithinium(1+) → carbon dioxide + putrescine  (cytosol)
   Genes: QBM90311.1
   KEGG R00670

18. urea-1-carboxylate amidohydrolase (3.5.1.54), EC 6.3.4.6
   urea-1-carboxylate + water + 3 H+ → 2 carbon dioxide + 2 ammonium  (cytosol)
   Genes: QBM86484.1
   KEGG R00005

19. Agmatine amidinohydrolase (3.5.3.11)
   agmatinium(2+) + water → putrescine + Urea  (cytosol)
   Genes: QBM90544.1 or QBM85637.1
   KEGG R01157

Subsystem: Arginine and proline metabolism